Carnobacterium_maltaromaticum_A35_bc79_testmultiplegenomes (TheMEMOLab/SalmonMicrobialGenomeAtlas_SMGA): Reactions with no subsystem (part 1 of 3)
Organism: Carnobacterium maltaromaticum
267 reactions and 305 genes.

reaction | equation | compartment | EC | gene rule | PMID
NADH hydrogen peroxide oxidoreductase | H+ + Hydrogen peroxide + Nicotinamide adenine dinucleotide - reduced => 2 H2O + Nicotinamide adenine dinucleotide | cytosol | 1.11.1.1 | Carnobacterium_maltaromaticum_A35_bc79__testmultiplegenomes.RAST.CDS.3601 or Carnobacterium_maltaromaticum_A35_bc79__testmultiplegenomes.RAST.CDS.72 or Carnobacterium_maltaromaticum_A35_bc79__testmultiplegenomes.RAST.CDS.3600 | -
Adenosine 3 5 bisphosphate 3 phosphohydrolase | H2O + Adenosine 3',5'-bisphosphate => Phosphate + AMP | cytosol | 3.1.3.7 | unknown gene | -
D Mannitol 1 phosphate NAD plus 5 oxidoreductase | Nicotinamide adenine dinucleotide + D-Mannitol 1-phosphate <=> H+ + Nicotinamide adenine dinucleotide - reduced + D-Fructose 6-phosphate | cytosol | 1.1.1.17 | Carnobacterium_maltaromaticum_A35_bc79__testmultiplegenomes.RAST.CDS.2148 | -
D glucose 6 phosphate aldose ketose isomerase | D-Glucose 6-phosphate <=> D-Fructose 6-phosphate | cytosol | 5.3.1.9 | Carnobacterium_maltaromaticum_A35_bc79__testmultiplegenomes.RAST.CDS.1255 or Carnobacterium_maltaromaticum_A35_bc79__testmultiplegenomes.RAST.CDS.1256 | -
D mannose 6 phosphate aldose ketose isomerase | D-Mannose 6-phosphate <=> D-Fructose 6-phosphate | cytosol | 5.3.1.8 | Carnobacterium_maltaromaticum_A35_bc79__testmultiplegenomes.RAST.CDS.944 | -
ATP D fructose 6 phosphotransferase | ATP + D-Fructose => ADP + H+ + D-Fructose 6-phosphate | cytosol | 2.7.1.1, 2.7.1.4 | Carnobacterium_maltaromaticum_A35_bc79__testmultiplegenomes.RAST.CDS.4223 or Carnobacterium_maltaromaticum_A35_bc79__testmultiplegenomes.RAST.CDS.1251 | -
6 phospho beta D glucosyl 1 4 D glucose 6 phosphoglucohydrolase | H2O + 6-Phospho-beta-D-glucosyl-(1,4)-D-glucose => D-Glucose + D-Glucose 6-phosphate | cytosol | 3.2.1.86 | Carnobacterium_maltaromaticum_A35_bc79__testmultiplegenomes.RAST.CDS.1197 or Carnobacterium_maltaromaticum_A35_bc79__testmultiplegenomes.RAST.CDS.275 or Carnobacterium_maltaromaticum_A35_bc79__testmultiplegenomes.RAST.CDS.3851 or Carnobacterium_maltaromaticum_A35_bc79__testmultiplegenomes.RAST.CDS.3637 or Carnobacterium_maltaromaticum_A35_bc79__testmultiplegenomes.RAST.CDS.225 or Carnobacterium_maltaromaticum_A35_bc79__testmultiplegenomes.RAST.CDS.2820 or Carnobacterium_maltaromaticum_A35_bc79__testmultiplegenomes.RAST.CDS.1131 or Carnobacterium_maltaromaticum_A35_bc79__testmultiplegenomes.RAST.CDS.667 or Carnobacterium_maltaromaticum_A35_bc79__testmultiplegenomes.RAST.CDS.752 or Carnobacterium_maltaromaticum_A35_bc79__testmultiplegenomes.RAST.CDS.3475 or Carnobacterium_maltaromaticum_A35_bc79__testmultiplegenomes.RAST.CDS.3502 or Carnobacterium_maltaromaticum_A35_bc79__testmultiplegenomes.RAST.CDS.753 or Carnobacterium_maltaromaticum_A35_bc79__testmultiplegenomes.RAST.CDS.151 or Carnobacterium_maltaromaticum_A35_bc79__testmultiplegenomes.RAST.CDS.2653 or Carnobacterium_maltaromaticum_A35_bc79__testmultiplegenomes.RAST.CDS.3373 or Carnobacterium_maltaromaticum_A35_bc79__testmultiplegenomes.RAST.CDS.883 or Carnobacterium_maltaromaticum_A35_bc79__testmultiplegenomes.RAST.CDS.4136 or Carnobacterium_maltaromaticum_A35_bc79__testmultiplegenomes.RAST.CDS.3503 or Carnobacterium_maltaromaticum_A35_bc79__testmultiplegenomes.RAST.CDS.3852 or Carnobacterium_maltaromaticum_A35_bc79__testmultiplegenomes.RAST.CDS.164 or Carnobacterium_maltaromaticum_A35_bc79__testmultiplegenomes.RAST.CDS.3476 or Carnobacterium_maltaromaticum_A35_bc79__testmultiplegenomes.RAST.CDS.1071 or Carnobacterium_maltaromaticum_A35_bc79__testmultiplegenomes.RAST.CDS.3638 or Carnobacterium_maltaromaticum_A35_bc79__testmultiplegenomes.RAST.CDS.3477 | -
Arbutin 6 phosphate glucohydrolase | H2O + Arbutin 6-phosphate <=> D-Glucose 6-phosphate + Hydroquinone | cytosol | 3.2.1.86 | Carnobacterium_maltaromaticum_A35_bc79__testmultiplegenomes.RAST.CDS.883 or Carnobacterium_maltaromaticum_A35_bc79__testmultiplegenomes.RAST.CDS.3373 or Carnobacterium_maltaromaticum_A35_bc79__testmultiplegenomes.RAST.CDS.151 or Carnobacterium_maltaromaticum_A35_bc79__testmultiplegenomes.RAST.CDS.753 or Carnobacterium_maltaromaticum_A35_bc79__testmultiplegenomes.RAST.CDS.2653 or Carnobacterium_maltaromaticum_A35_bc79__testmultiplegenomes.RAST.CDS.3852 or Carnobacterium_maltaromaticum_A35_bc79__testmultiplegenomes.RAST.CDS.3503 or Carnobacterium_maltaromaticum_A35_bc79__testmultiplegenomes.RAST.CDS.4136 or Carnobacterium_maltaromaticum_A35_bc79__testmultiplegenomes.RAST.CDS.3477 or Carnobacterium_maltaromaticum_A35_bc79__testmultiplegenomes.RAST.CDS.3638 or Carnobacterium_maltaromaticum_A35_bc79__testmultiplegenomes.RAST.CDS.164 or Carnobacterium_maltaromaticum_A35_bc79__testmultiplegenomes.RAST.CDS.3476 or Carnobacterium_maltaromaticum_A35_bc79__testmultiplegenomes.RAST.CDS.1071 or Carnobacterium_maltaromaticum_A35_bc79__testmultiplegenomes.RAST.CDS.3637 or Carnobacterium_maltaromaticum_A35_bc79__testmultiplegenomes.RAST.CDS.1197 or Carnobacterium_maltaromaticum_A35_bc79__testmultiplegenomes.RAST.CDS.275 or Carnobacterium_maltaromaticum_A35_bc79__testmultiplegenomes.RAST.CDS.3851 or Carnobacterium_maltaromaticum_A35_bc79__testmultiplegenomes.RAST.CDS.225 or Carnobacterium_maltaromaticum_A35_bc79__testmultiplegenomes.RAST.CDS.667 or Carnobacterium_maltaromaticum_A35_bc79__testmultiplegenomes.RAST.CDS.1131 or Carnobacterium_maltaromaticum_A35_bc79__testmultiplegenomes.RAST.CDS.2820 or Carnobacterium_maltaromaticum_A35_bc79__testmultiplegenomes.RAST.CDS.3502 or Carnobacterium_maltaromaticum_A35_bc79__testmultiplegenomes.RAST.CDS.3475 or Carnobacterium_maltaromaticum_A35_bc79__testmultiplegenomes.RAST.CDS.752 | -
Lactose galactohydrolase | H2O + Lactose <=> D-Glucose + D-Galactose | cytosol | 3.2.1.108, 3.2.1.23 | Carnobacterium_maltaromaticum_A35_bc79__testmultiplegenomes.RAST.CDS.3579 | -
Maltodextrin glucosidase maltotetraose | H2O + Maltotetraose <=> D-Glucose + Maltotriose | cytosol | - | Carnobacterium_maltaromaticum_A35_bc79__testmultiplegenomes.RAST.CDS.2876 | -
Maltodextrin glucosidase maltoheptaose | H2O + Maltoheptaose <=> D-Glucose + Maltohexaose | cytosol | - | Carnobacterium_maltaromaticum_A35_bc79__testmultiplegenomes.RAST.CDS.2876 | -
3 Phospho D glyceroyl phosphate phosphohydrolase | H2O + 3-Phospho-D-glyceroyl phosphate => Phosphate + H+ + 3-Phospho-D-glycerate | cytosol | 3.6.1.7 | Carnobacterium_maltaromaticum_A35_bc79__testmultiplegenomes.RAST.CDS.2519 | -
Acetyl CoA maltose O acetyltransferase | Acetyl-CoA + Maltose => Coenzyme A + Acetyl-maltose | cytosol | 2.3.1.79 | Carnobacterium_maltaromaticum_A35_bc79__testmultiplegenomes.RAST.CDS.317 or Carnobacterium_maltaromaticum_A35_bc79__testmultiplegenomes.RAST.CDS.318 or Carnobacterium_maltaromaticum_A35_bc79__testmultiplegenomes.RAST.CDS.1120 | -
Dihydrolipoamide NAD plus oxidoreductase | Nicotinamide adenine dinucleotide + Dihydrolipoamide <=> H+ + Nicotinamide adenine dinucleotide - reduced + Lipoamide | cytosol | 1.8.1.4 | Carnobacterium_maltaromaticum_A35_bc79__testmultiplegenomes.RAST.CDS.1623 | -
Isomaltose 6 alpha D glucanohydrolase | H2O + Isomaltose => 2 D-Glucose | cytosol | 3.2.1.10 | Carnobacterium_maltaromaticum_A35_bc79__testmultiplegenomes.RAST.CDS.2876 | -
O Succinylbenzoyl CoA 1 4 dihydroxy 2 naphthoate lyase | O-Succinylbenzoyl-CoA => Coenzyme A + 1,4-Dihydroxy-2-naphthoate | cytosol | 4.1.3.36 | Carnobacterium_maltaromaticum_A35_bc79__testmultiplegenomes.RAST.CDS.3814 | -
S 2 Aceto 2 hydroxybutanoate pyruvate lyase carboxylating | Hydroxy ethyl Thiamin diphosphate + 2-Oxobutanoate <=> Thiamine diphosphate + (S)-2-Aceto-2-hydroxybutanoate | cytosol | 2.2.1.6 | Carnobacterium_maltaromaticum_A35_bc79__testmultiplegenomes.RAST.CDS.4271 and (Carnobacterium_maltaromaticum_A35_bc79__testmultiplegenomes.RAST.CDS.4273 or Carnobacterium_maltaromaticum_A35_bc79__testmultiplegenomes.RAST.CDS.4272) | -
GramNegativeBiomass auto biomass | 40.1102 ATP + 35.5403 H2O + 0.00280616 Thiamine diphosphate + 0.00280616 Nicotinamide adenine dinucleotide + 0.00280616 Fe2+ + 0.00280616 Iron (Fe3+) + 0.00280616 Nicotinamide adenine dinucleotide phosphate + 0.00280616 Reduced glutathione + 0.00280616 Coenzyme A + 0.0908319 UTP + 0.00280616 FMN + 0.00280616 Flavin adenine dinucleotide oxidized + 0.00280616 Pyridoxal 5'-phosphate + 0.127801 L-Methionine + 0.00280616 S-Adenosyl-L-methionine + 0.179456 L-Serine + 0.219088 L-Glutamate + 0.219088 L-Glutamine + 0.00280616 Protoheme + 0.135407 GTP + 0.200831 L-Aspartate + 0.427934 L-Alanine + 0.50987 Glycine + 0.00280616 UDP-N-acetyl-D-glucosamine + 0.285438 L-Lysine + 0.200831 L-Asparagine + 0.0841036 CTP + 0.00280616 Riboflavin + 0.246697 L-Arginine + 0.0472019 L-Tryptophan + 0.154519 L-Phenylalanine + 0.120677 L-Tyrosine + 0.0761465 L-Cysteine + 0.00280616 5,6,7,8-Tetrahydrofolate + 0.00280616 10-Formyltetrahydrofolate + 0.211073 L-Threonine + 0.00280616 Biotin + 0.375389 L-Leucine + 0.0210225 DATP + 0.0792636 L-Histidine + 0.352233 L-Valine + 0.00280616 5-Methyltetrahydrofolate + 0.184355 L-Proline + 0.00280616 Adenosylcobalamin + 0.011024 DGTP + 0.0210225 DTTP + 0.241799 L-Isoleucine + 0.011024 DCTP + 0.00280616 Siroheme + 0.0250106 Undecaprenyl diphosphate + 0.00280616 Manganese + 0.00280616 Zinc + 0.00280616 Putrescine + 0.00280616 Spermidine + 0.00280616 Potassium + 0.00280616 ACP + 0.00280616 Calcium + 0.00280616 Copper + 0.00280616 Magnesium + 0.00280616 Sulfate + 0.00280616 Chloride + 0.00280616 Co2+ + 0.00280616 Ubiquinone-8 + 0.00280616 Menaquinone 8 + 0.00280616 2-Demethylmenaquinone 8 + 0.0250106 Core oligosaccharide lipid A + 0.0311453 Phosphatidylglycerol (dioctadecanoyl, n-C18:0) + 0.0311453 Phosphatidylethanolamine (dioctadecanoyl, n-C18:0) + 0.0250106 PGP + 0.0311453 Cardiolipin (tetraoctadecanoyl, n-C18:0) + proteinsynth + dnarep + rnatrans => 40 ADP + 39.9972 Phosphate + 40 H+ + Biomass: total + 0.484611 Diphosphate + 0.00280616 5,6-Dimethylbenzimidazole + 0.00280616 Cobinamide + 0.00280616 Apoprotein + 0.0250106 PGPm1 | cytosol | - | - | -
Peptidoglycan subunit synthesis | Undecaprenyl-diphospho-N-acetylmuramoyl-(N-acetylglucosamine)-L-ala-D-glu-meso-2,6-diaminopimeloyl-D-ala-D-ala + PGPm1 <=> Undecaprenyl diphosphate + PGP | cytosol | - | Carnobacterium_maltaromaticum_A35_bc79__testmultiplegenomes.RAST.CDS.2579 or Carnobacterium_maltaromaticum_A35_bc79__testmultiplegenomes.RAST.CDS.1864 or Carnobacterium_maltaromaticum_A35_bc79__testmultiplegenomes.RAST.CDS.1867 or Carnobacterium_maltaromaticum_A35_bc79__testmultiplegenomes.RAST.CDS.2578 or Carnobacterium_maltaromaticum_A35_bc79__testmultiplegenomes.RAST.CDS.1334 or Carnobacterium_maltaromaticum_A35_bc79__testmultiplegenomes.RAST.CDS.1866 or Carnobacterium_maltaromaticum_A35_bc79__testmultiplegenomes.RAST.CDS.1865 | -
ATP L selenomethione S adenosyltransferase | ATP + H2O + Selenomethionine => Phosphate + H+ + Diphosphate + Se-Adenosylselenomethionine | cytosol | 2.5.1.6 | Carnobacterium_maltaromaticum_A35_bc79__testmultiplegenomes.RAST.CDS.1259 | -
dTDP 6 deoxy L mannose NADP plus 4 oxidoreductase | Nicotinamide adenine dinucleotide phosphate + gdprmn <=> H+ + Nicotinamide adenine dinucleotide phosphate - reduced + gdpormn | cytosol | 1.1.1.133 | Carnobacterium_maltaromaticum_A35_bc79__testmultiplegenomes.RAST.CDS.3164 | -
Undecaprenyl diphospho N acetylmuramoyl N acetylglucosamine | ATP + Ammonium + Undecaprenyl-diphospho-N-acetylmuramoyl-(N-acetylglucosamine)-L-alanyl-D-glutamyl-L-lysyl-D-alanyl-D-alanine => ADP + Phosphate + H+ + Undecaprenyl-diphospho-N-acetylmuramoyl-(N-acetylglucosamine)-L-alanyl-D-glutaminyl-L-lysyl-D-alanyl-D-alanine | cytosol | 6.3.1.2 | Carnobacterium_maltaromaticum_A35_bc79__testmultiplegenomes.RAST.CDS.2418 | -
Undecaprenyl diphospho N acetylmuramoyl N acetylglucosamine | ATP + Ammonium + Undecaprenyl-diphospho-N-acetylmuramoyl-(N-acetylglucosamine)-L-ala-D-glu-meso-2,6-diaminopimeloyl-D-ala-D-ala => ADP + Phosphate + H+ + Undecaprenyl-diphospho-N-acetylmuramoyl-(N-acetylglucosamine)-L-alanyl-D-glutaminyl-meso-2,6-diaminopimeloyl-D-alanyl-D-alanine | cytosol | 6.3.1.2 | Carnobacterium_maltaromaticum_A35_bc79__testmultiplegenomes.RAST.CDS.2418 | -
R05613 | Isopentenyl diphosphate + All trans Pentaprenyl diphosphate => H+ + Diphosphate + All trans Hexaprenyl diphosphate | cytosol | 2.5.1.-, 2.5.1.33 | Carnobacterium_maltaromaticum_A35_bc79__testmultiplegenomes.RAST.CDS.4094 or Carnobacterium_maltaromaticum_A35_bc79__testmultiplegenomes.RAST.CDS.4095 | -
R05612 | Isopentenyl diphosphate + All trans Hexaprenyl diphosphate => H+ + Diphosphate + All-trans-Heptaprenyl diphosphate | cytosol | 2.5.1.-, 2.5.1.30 | Carnobacterium_maltaromaticum_A35_bc79__testmultiplegenomes.RAST.CDS.4094 and Carnobacterium_maltaromaticum_A35_bc79__testmultiplegenomes.RAST.CDS.4095 | -
R05611 | Isopentenyl diphosphate + All-trans-Heptaprenyl diphosphate => H+ + Diphosphate + All-trans-Octaprenyl diphosphate | cytosol | 2.5.1.- | unknown gene | -
ATP 5 dehydro 2 deoxy D gluconate 6 phosphotransferase | ATP + 2-Deoxy-5-keto-D-gluconic acid => ADP + H+ + 2-Deoxy-5-keto-D-gluconic acid 6-phosphate | cytosol | - | Carnobacterium_maltaromaticum_A35_bc79__testmultiplegenomes.RAST.CDS.2683 | -
R06063 | H2O + 5-Hydroxyisourate => H+ + CO2 + alltn_R | cytosol | - | unknown gene | -
R06064 | H2O + 5-Hydroxyisourate => H+ + CO2 + Allantoin | cytosol | - | unknown gene | -
Allantoin amidohydrolase | H2O + Allantoin <=> Allantoate | cytosol | 3.5.2.5 | Carnobacterium_maltaromaticum_A35_bc79__testmultiplegenomes.RAST.CDS.227 or Carnobacterium_maltaromaticum_A35_bc79__testmultiplegenomes.RAST.CDS.228 | -
FACOAL140ISO | ATP + Coenzyme A + Fatty acid (Iso-C14:0) => Diphosphate + AMP + itdcoa | cytosol | 6.2.1.3 | Carnobacterium_maltaromaticum_A35_bc79__testmultiplegenomes.RAST.CDS.202 | -
FACOAL150anteiso | ATP + Coenzyme A + Fatty acid (Anteiso-C15:0) => Diphosphate + AMP + aipdcoa | cytosol | 6.2.1.3 | Carnobacterium_maltaromaticum_A35_bc79__testmultiplegenomes.RAST.CDS.202 | -
FACOAL150ISO | ATP + Coenzyme A + Fatty acid (Iso-C15:0) => Diphosphate + AMP + ipdcoa | cytosol | 6.2.1.3 | Carnobacterium_maltaromaticum_A35_bc79__testmultiplegenomes.RAST.CDS.202 | -
FACOAL160ISO | ATP + Coenzyme A + Fatty acid (iso-C16:0) => Diphosphate + AMP + ihdcoa | cytosol | 6.2.1.3 | Carnobacterium_maltaromaticum_A35_bc79__testmultiplegenomes.RAST.CDS.202 | -
FACOAL170anteiso | ATP + Coenzyme A + Fatty acid (Anteiso-C17:0) => Diphosphate + AMP + aihpdcoa | cytosol | 6.2.1.3 | Carnobacterium_maltaromaticum_A35_bc79__testmultiplegenomes.RAST.CDS.202 | -
FACOAL170ISO | ATP + Coenzyme A + Fatty acid (Iso-C17:0) => Diphosphate + AMP + ihpdcoa | cytosol | 6.2.1.3 | Carnobacterium_maltaromaticum_A35_bc79__testmultiplegenomes.RAST.CDS.202 | -
4 methyl 3 hydroxy hexanoyl ACP hydro lyase | 4-methyl-3-hydroxy-hexanoyl-ACP <=> H2O + 4mthex2eACP | cytosol | 4.2.1.0 | Carnobacterium_maltaromaticum_A35_bc79__testmultiplegenomes.RAST.CDS.2396 | -
4 methyl trans hex 2 enoyl ACP NAD plus oxidoreductase A specific | H+ + Nicotinamide adenine dinucleotide - reduced + 4mthex2eACP => Nicotinamide adenine dinucleotide + 4mhexACP | cytosol | 1.3.1.0 | Carnobacterium_maltaromaticum_A35_bc79__testmultiplegenomes.RAST.CDS.2812 | -
10 methyl 3 hydroxy dodecanoyl ACP hydro lyase | 10m3hddcaACP <=> H2O + 10mtddec2eACP | cytosol | 4.2.1.0 | Carnobacterium_maltaromaticum_A35_bc79__testmultiplegenomes.RAST.CDS.2396 | -
10 methyl trans dodec 2 enoyl ACP NAD plus oxidoreductase A specific | H+ + Nicotinamide adenine dinucleotide - reduced + 10mtddec2eACP => Nicotinamide adenine dinucleotide + 10mddcaACP | cytosol | 1.3.1.0 | Carnobacterium_maltaromaticum_A35_bc79__testmultiplegenomes.RAST.CDS.2812 | -
14 methyl 3 hydroxy hexa decanoyl ACP hydro lyase | 14m3hpalmACP <=> H2O + 14mtpalm2eACP | cytosol | 4.2.1.0 | Carnobacterium_maltaromaticum_A35_bc79__testmultiplegenomes.RAST.CDS.2396 | -
14 methyl trans hexa dec 2 enoyl ACP NAD plus oxidoreductase A specific | H+ + Nicotinamide adenine dinucleotide - reduced + 14mtpalm2eACP => Nicotinamide adenine dinucleotide + 14mpalmACP | cytosol | 1.3.1.0 | Carnobacterium_maltaromaticum_A35_bc79__testmultiplegenomes.RAST.CDS.2812 | -
5 methyl 3 hydroxy hexanoyl ACP hydro lyase | 5m3hhexACP <=> H2O + 5mthex2eACP | cytosol | 4.2.1.0 | Carnobacterium_maltaromaticum_A35_bc79__testmultiplegenomes.RAST.CDS.2396 | -
5 methyl trans hex 2 enoyl ACP NAD plus oxidoreductase A specific | H+ + Nicotinamide adenine dinucleotide - reduced + 5mthex2eACP => Nicotinamide adenine dinucleotide + 5mhexACP | cytosol | 1.3.1.0 | Carnobacterium_maltaromaticum_A35_bc79__testmultiplegenomes.RAST.CDS.2812 | -
7 methyl 3 hydroxy octanoyl ACP hydro lyase | 7m3hocACP <=> H2O + 7mtoct2eACP | cytosol | 4.2.1.0 | Carnobacterium_maltaromaticum_A35_bc79__testmultiplegenomes.RAST.CDS.2396 | -
7 methyl trans oct 2 enoyl ACP NAD plus oxidoreductase A specific | H+ + Nicotinamide adenine dinucleotide - reduced + 7mtoct2eACP => Nicotinamide adenine dinucleotide + 7mocACP | cytosol | 1.3.1.0 | Carnobacterium_maltaromaticum_A35_bc79__testmultiplegenomes.RAST.CDS.2812 | -
11 methyl 3 hydroxy dodecanoyl ACP hydro lyase | 11m3hddcaACP <=> H2O + 11mtddec2eACP | cytosol | 4.2.1.0 | Carnobacterium_maltaromaticum_A35_bc79__testmultiplegenomes.RAST.CDS.2396 | -
11 methyl trans dodec 2 enoyl ACP NAD plus oxidoreductase A specific | H+ + Nicotinamide adenine dinucleotide - reduced + 11mtddec2eACP => Nicotinamide adenine dinucleotide + 11mddcaACP | cytosol | 1.3.1.0 | Carnobacterium_maltaromaticum_A35_bc79__testmultiplegenomes.RAST.CDS.2812 | -
15 methyl 3 hydroxy hexa decanoyl ACP hydro lyase | 15m3hpalmACP <=> H2O + 15mtpalm2eACP | cytosol | 4.2.1.0 | Carnobacterium_maltaromaticum_A35_bc79__testmultiplegenomes.RAST.CDS.2396 | -
15 methyl trans hexa dec 2 enoyl ACP NAD plus oxidoreductase A specific | H+ + Nicotinamide adenine dinucleotide - reduced + 15mtpalm2eACP => Nicotinamide adenine dinucleotide + 15mpalmACP | cytosol | 1.3.1.0 | Carnobacterium_maltaromaticum_A35_bc79__testmultiplegenomes.RAST.CDS.2812 | -
6 methyl trans oct 2 enoyl ACP NAD plus oxidoreductase A specific | H+ + Nicotinamide adenine dinucleotide - reduced + 6mtoct2eACP => Nicotinamide adenine dinucleotide + 6mocACP | cytosol | 1.3.1.0 | Carnobacterium_maltaromaticum_A35_bc79__testmultiplegenomes.RAST.CDS.2812 | -
8 methyl trans dec 2 enoyl ACP NAD plus oxidoreductase A specific | H+ + Nicotinamide adenine dinucleotide - reduced + 8mtdec2eACP => Nicotinamide adenine dinucleotide + 8mdcaACP | cytosol | 1.3.1.0 | Carnobacterium_maltaromaticum_A35_bc79__testmultiplegenomes.RAST.CDS.2812 | -
12 methyl trans tetra dec 2 enoyl ACP NAD plus oxidoreductase A specific | H+ + Nicotinamide adenine dinucleotide - reduced + 12mtmrs2eACP => Nicotinamide adenine dinucleotide + 12mmyrsACP | cytosol | 1.3.1.0 | Carnobacterium_maltaromaticum_A35_bc79__testmultiplegenomes.RAST.CDS.2812 | -
9 methyl trans dec 2 enoyl ACP NAD plus oxidoreductase A specific | H+ + Nicotinamide adenine dinucleotide - reduced + 9mtdec2eACP => Nicotinamide adenine dinucleotide + 9mdcaACP | cytosol | 1.3.1.0 | Carnobacterium_maltaromaticum_A35_bc79__testmultiplegenomes.RAST.CDS.2812 | -
13 methyl trans tetra dec 2 enoyl ACP NAD plus oxidoreductase A specific | H+ + Nicotinamide adenine dinucleotide - reduced + 13mtmrs2eACP => Nicotinamide adenine dinucleotide + 13mmyrsACP | cytosol | 1.3.1.0 | Carnobacterium_maltaromaticum_A35_bc79__testmultiplegenomes.RAST.CDS.2812 | -
4 methyl trans pent 2 enoyl ACP NAD plus oxidoreductase A specific | H+ + Nicotinamide adenine dinucleotide - reduced + 4mtpent2eACP => Nicotinamide adenine dinucleotide + 4mpentACP | cytosol | 1.3.1.0 | Carnobacterium_maltaromaticum_A35_bc79__testmultiplegenomes.RAST.CDS.2812 | -
6 methyl trans hept 2 enoyl ACP NAD plus oxidoreductase A specific | H+ + Nicotinamide adenine dinucleotide - reduced + 6mthept2eACP => Nicotinamide adenine dinucleotide + 6mheptACP | cytosol | 1.3.1.0 | Carnobacterium_maltaromaticum_A35_bc79__testmultiplegenomes.RAST.CDS.2812 | -
8 methyl trans non 2 enoyl ACP NAD plus oxidoreductase A specific | H+ + Nicotinamide adenine dinucleotide - reduced + 8mtnon2eACP => Nicotinamide adenine dinucleotide + 8mnonACP | cytosol | 1.3.1.0 | Carnobacterium_maltaromaticum_A35_bc79__testmultiplegenomes.RAST.CDS.2812 | -
10 methyl trans undec 2 enoyl ACP NAD plus oxidoreductase A specific | H+ + Nicotinamide adenine dinucleotide - reduced + 10mtundec2eACP => Nicotinamide adenine dinucleotide + 10mundecACP | cytosol | 1.3.1.0 | Carnobacterium_maltaromaticum_A35_bc79__testmultiplegenomes.RAST.CDS.2812 | -
12 methyl trans tridec 2 enoyl ACP NAD plus oxidoreductase A specific | H+ + Nicotinamide adenine dinucleotide - reduced + 12mttritec2eACP => Nicotinamide adenine dinucleotide + 12mtridecACP | cytosol | 1.3.1.0 | Carnobacterium_maltaromaticum_A35_bc79__testmultiplegenomes.RAST.CDS.2812 | -
14 methyl trans pentadec 2 enoyl ACP NAD plus oxidoreductase A specific | H+ + Nicotinamide adenine dinucleotide - reduced + 14mtpentdec2eACP => Nicotinamide adenine dinucleotide + 14mpentdecACP | cytosol | 1.3.1.0 | Carnobacterium_maltaromaticum_A35_bc79__testmultiplegenomes.RAST.CDS.2812 | -
Acyl carrier protein acetyltransferase | Coenzyme A + Myristoyl-ACP (n-C14:0ACP) <=> Tetradecanoyl-CoA (n-C14:0CoA) + ACP | cytosol | - | Carnobacterium_maltaromaticum_A35_bc79__testmultiplegenomes.RAST.CDS.2401 or Carnobacterium_maltaromaticum_A35_bc79__testmultiplegenomes.RAST.CDS.2400 | -
stearyl ACP acyl carrier protein transferase | H+ + Coenzyme A + Octadecanoyl-ACP (n-C18:0ACP) <=> ACP + Stearoyl-CoA (n-C18:0CoA) | cytosol | 2.3.1.3 | (Carnobacterium_maltaromaticum_A35_bc79__testmultiplegenomes.RAST.CDS.2400 or Carnobacterium_maltaromaticum_A35_bc79__testmultiplegenomes.RAST.CDS.2401) or Carnobacterium_maltaromaticum_A35_bc79__testmultiplegenomes.RAST.CDS.601 | -
acyl acyl carrier protein synthetase n C14 1 | ATP + ACP + Tetradecenoate (n-C14:1) => 2 H+ + Diphosphate + AMP + Cis-tetradec-7-enoyl-[acyl-carrier protein] (n-C14:1) | cytosol | 6.2.1.20 | Carnobacterium_maltaromaticum_A35_bc79__testmultiplegenomes.RAST.CDS.2403 or Carnobacterium_maltaromaticum_A35_bc79__testmultiplegenomes.RAST.CDS.1761 | -
glycerol 3 phosphate acyltransferase C14 1 | 2 H+ + Glycerol 3-phosphate + Cis-tetradec-7-enoyl-[acyl-carrier protein] (n-C14:1) => ACP + 1-tetradec-7-enoyl-sn-glycerol 3-phosphate | cytosol | 2.3.1.15 | Carnobacterium_maltaromaticum_A35_bc79__testmultiplegenomes.RAST.CDS.2403 or Carnobacterium_maltaromaticum_A35_bc79__testmultiplegenomes.RAST.CDS.1761 | -
Lysophospholipase L1 2 acylglycerophosphotidate n C14 1 periplasm | H2O + 1-tetradec-7-enoyl-sn-glycerol 3-phosphate => 2 H+ + Glycerol 3-phosphate + Tetradecenoate (n-C14:1) | cytosol | 3.1.1.5 | Carnobacterium_maltaromaticum_A35_bc79__testmultiplegenomes.RAST.CDS.102 | -
glycerol 3 phosphate acyltransferase C12 0 | Glycerol 3-phosphate + Dodecanoyl-ACP (n-C12:0ACP) => ACP + 1-dodecanoyl-sn-glycerol 3-phosphate | cytosol | 2.3.1.15 | Carnobacterium_maltaromaticum_A35_bc79__testmultiplegenomes.RAST.CDS.1761 or Carnobacterium_maltaromaticum_A35_bc79__testmultiplegenomes.RAST.CDS.2403 | -
Lysophospholipase L1 2 acylglycerophosphotidate n C12 0 periplasm | H2O + 1-dodecanoyl-sn-glycerol 3-phosphate <=> H+ + Glycerol 3-phosphate + Dodecanoate (n-C12:0) | cytosol | 3.1.1.5 | Carnobacterium_maltaromaticum_A35_bc79__testmultiplegenomes.RAST.CDS.102 | -
laurate acyl carrier protein ligase | ATP + ACP + Dodecanoate (n-C12:0) => H+ + Diphosphate + AMP + Dodecanoyl-ACP (n-C12:0ACP) | cytosol | 6.2.1.20 | Carnobacterium_maltaromaticum_A35_bc79__testmultiplegenomes.RAST.CDS.1761 or Carnobacterium_maltaromaticum_A35_bc79__testmultiplegenomes.RAST.CDS.2403 | -
Lysophospholipase L1 2 acylglycerophosphoethanolamine n C12 0 periplasm | H2O + 1-Acyl-sn-glycero-3-phosphoethanolamine (n-C12:0) <=> H+ + Sn-Glycero-3-phosphoethanolamine + Dodecanoate (n-C12:0) | cytosol | 3.1.1.5 | Carnobacterium_maltaromaticum_A35_bc79__testmultiplegenomes.RAST.CDS.102 | -
Lysophospholipase L1 2 acylglycerophosphoglycerol n C12 0 periplasm | H2O + 1-Acyl-sn-glycero-3-phosphoglycerol (n-C12:0) <=> H+ + Dodecanoate (n-C12:0) + Glycerophosphoglycerol | cytosol | 3.1.1.5 | Carnobacterium_maltaromaticum_A35_bc79__testmultiplegenomes.RAST.CDS.102 | -
Lysophospholipase L2 2 acylglycerophosphotidate n C12 0 | H2O + 2-dodecanoyl-sn-glycerol 3-phosphate <=> 2 H+ + Glycerol 3-phosphate + Dodecanoate (n-C12:0) | cytosol | 3.1.1.5 | Carnobacterium_maltaromaticum_A35_bc79__testmultiplegenomes.RAST.CDS.102 | -
Lysophospholipase L2 2 acylglycerophosphoethanolamine n C12 0 | H2O + 2-Acyl-sn-glycero-3-phosphoethanolamine (n-C12:0) <=> H+ + Sn-Glycero-3-phosphoethanolamine + Dodecanoate (n-C12:0) | cytosol | 3.1.1.5 | Carnobacterium_maltaromaticum_A35_bc79__testmultiplegenomes.RAST.CDS.102 | -
Lysophospholipase L2 2 acylglycerophosphoglycerol n C12 0 | H2O + 2-Acyl-sn-glycero-3-phosphoglycerol (n-C12:0) <=> H+ + Dodecanoate (n-C12:0) + Glycerophosphoglycerol | cytosol | 3.1.1.5 | Carnobacterium_maltaromaticum_A35_bc79__testmultiplegenomes.RAST.CDS.102 | -
Glycerophosphodiester phosphodiesterase | H2O + Glycerophosphoglycerol => H+ + Glycerol 3-phosphate + Glycerol | cytosol | 3.1.4.46 | Carnobacterium_maltaromaticum_A35_bc79__testmultiplegenomes.RAST.CDS.3630 or Carnobacterium_maltaromaticum_A35_bc79__testmultiplegenomes.RAST.CDS.2009 or Carnobacterium_maltaromaticum_A35_bc79__testmultiplegenomes.RAST.CDS.2008 or Carnobacterium_maltaromaticum_A35_bc79__testmultiplegenomes.RAST.CDS.2425 or Carnobacterium_maltaromaticum_A35_bc79__testmultiplegenomes.RAST.CDS.3629 or Carnobacterium_maltaromaticum_A35_bc79__testmultiplegenomes.RAST.CDS.805 or Carnobacterium_maltaromaticum_A35_bc79__testmultiplegenomes.RAST.CDS.3628 | -
glycerol 3 phosphate acyltransferase C16 0 | 2 H+ + Glycerol 3-phosphate + Palmitoyl-ACP (n-C16:0ACP) => ACP + 1-hexadecanoyl-sn-glycerol 3-phosphate | cytosol | 2.3.1.15 | Carnobacterium_maltaromaticum_A35_bc79__testmultiplegenomes.RAST.CDS.1761 or Carnobacterium_maltaromaticum_A35_bc79__testmultiplegenomes.RAST.CDS.2403 | -
Lysophospholipase L1 2 acylglycerophosphotidate n C16 0 periplasm | H2O + 1-hexadecanoyl-sn-glycerol 3-phosphate <=> 2 H+ + Glycerol 3-phosphate + Hexadecanoate (n-C16:0) | cytosol | 3.1.1.5 | Carnobacterium_maltaromaticum_A35_bc79__testmultiplegenomes.RAST.CDS.102 | -
glycerol 3 phosphate dehydrogenase menaquinone 8 | Glycerol 3-phosphate + Menaquinone 8 => Dihydroxyacetone phosphate + Menaquinol 8 | cytosol | 1.1.99.5 | Carnobacterium_maltaromaticum_A35_bc79__testmultiplegenomes.RAST.CDS.1278 | -
nitrite Reductase Menaquinole 8 periplasm | 2 H+ + Nitrite + 3 Menaquinol 8 => 2 H2O + Ammonium + 3 Menaquinone 8 | cytosol | - | unknown gene | -
L Lactate dehydrogenase menaquinone | L-Lactate + Menaquinone 8 => Pyruvate + Menaquinol 8 | cytosol | 1.1.2.3 | Carnobacterium_maltaromaticum_A35_bc79__testmultiplegenomes.RAST.CDS.1624 or Carnobacterium_maltaromaticum_A35_bc79__testmultiplegenomes.RAST.CDS.565 or Carnobacterium_maltaromaticum_A35_bc79__testmultiplegenomes.RAST.CDS.755 or Carnobacterium_maltaromaticum_A35_bc79__testmultiplegenomes.RAST.CDS.941 or Carnobacterium_maltaromaticum_A35_bc79__testmultiplegenomes.RAST.CDS.754 | -
CTP pyruvate 2 O phosphotransferase | Pyruvate + CTP => H+ + Phosphoenolpyruvate + CDP | cytosol | 2.7.1.40 | Carnobacterium_maltaromaticum_A35_bc79__testmultiplegenomes.RAST.CDS.1807 or Carnobacterium_maltaromaticum_A35_bc79__testmultiplegenomes.RAST.CDS.1806 | -
UTP pyruvate 2 O phosphotransferase | Pyruvate + UTP => H+ + UDP + Phosphoenolpyruvate | cytosol | 2.7.1.40 | Carnobacterium_maltaromaticum_A35_bc79__testmultiplegenomes.RAST.CDS.1806 or Carnobacterium_maltaromaticum_A35_bc79__testmultiplegenomes.RAST.CDS.1807 | -
3 deoxy D manno octulosonate D arabinose lyase pyruvate forming | Pyruvate + D Arabinose => 3-Deoxy-D-manno-2-octulosonate | cytosol | 4.1.2.23 | unknown gene | -
NADH dehydrogenase menaquinone 8 0 protons | H+ + Nicotinamide adenine dinucleotide - reduced + Menaquinone 8 => Nicotinamide adenine dinucleotide + Menaquinol 8 | cytosol | 1.6.5.3 | Carnobacterium_maltaromaticum_A35_bc79__testmultiplegenomes.RAST.CDS.908 or Carnobacterium_maltaromaticum_A35_bc79__testmultiplegenomes.RAST.CDS.1954 or Carnobacterium_maltaromaticum_A35_bc79__testmultiplegenomes.RAST.CDS.2764 or Carnobacterium_maltaromaticum_A35_bc79__testmultiplegenomes.RAST.CDS.1953 or Carnobacterium_maltaromaticum_A35_bc79__testmultiplegenomes.RAST.CDS.1105 or Carnobacterium_maltaromaticum_A35_bc79__testmultiplegenomes.RAST.CDS.907 | -
Glycerophosphodiester phosphodiesterase Glycerophosphoserine | H2O + Glycerophosphoserine <=> H+ + L-Serine + Glycerol 3-phosphate | cytosol | 3.1.4.46 | Carnobacterium_maltaromaticum_A35_bc79__testmultiplegenomes.RAST.CDS.3630 or Carnobacterium_maltaromaticum_A35_bc79__testmultiplegenomes.RAST.CDS.2009 or Carnobacterium_maltaromaticum_A35_bc79__testmultiplegenomes.RAST.CDS.2008 or Carnobacterium_maltaromaticum_A35_bc79__testmultiplegenomes.RAST.CDS.2425 or Carnobacterium_maltaromaticum_A35_bc79__testmultiplegenomes.RAST.CDS.3629 or Carnobacterium_maltaromaticum_A35_bc79__testmultiplegenomes.RAST.CDS.805 or Carnobacterium_maltaromaticum_A35_bc79__testmultiplegenomes.RAST.CDS.3628 | -
Lysophospholipase L1 2 acylglycerophosphotidate n C14 0 periplasm | H2O + 1-tetradecanoyl-sn-glycerol 3-phosphate <=> H+ + Glycerol 3-phosphate + Tetradecanoate (n-C14:0) | cytosol | 3.1.1.5 | Carnobacterium_maltaromaticum_A35_bc79__testmultiplegenomes.RAST.CDS.102 | -
Lysophospholipase L1 2 acylglycerophosphotidate n C16 1 periplasm | H2O + 1-hexadec-9-enoyl-sn-glycerol 3-phosphate <=> 2 H+ + Glycerol 3-phosphate + Hexadecenoate (n-C16:1) | cytosol | 3.1.1.5 | Carnobacterium_maltaromaticum_A35_bc79__testmultiplegenomes.RAST.CDS.102 | -
Lysophospholipase L1 2 acylglycerophosphotidate n C18 0 periplasm | H2O + 1-octadecanoyl-sn-glycerol 3-phosphate <=> H+ + Glycerol 3-phosphate + Octadecanoate (n-C18:0) | cytosol | 3.1.1.5 | Carnobacterium_maltaromaticum_A35_bc79__testmultiplegenomes.RAST.CDS.102 | -
Lysophospholipase L1 2 acylglycerophosphotidate n C18 1 periplasm | H2O + 1-octadec-11-enoyl-sn-glycerol 3-phosphate <=> 2 H+ + Glycerol 3-phosphate + Octadecenoate (n-C18:1) | cytosol | 3.1.1.5 | Carnobacterium_maltaromaticum_A35_bc79__testmultiplegenomes.RAST.CDS.102 | -
Lysophospholipase L2 2 acylglycerophosphotidate n C14 0 | H2O + 2-tetradecanoyl-sn-glycerol 3-phosphate <=> 2 H+ + Glycerol 3-phosphate + Tetradecanoate (n-C14:0) | cytosol | 3.1.1.5 | Carnobacterium_maltaromaticum_A35_bc79__testmultiplegenomes.RAST.CDS.102 | -
Lysophospholipase L2 2 acylglycerophosphotidate n C16 0 | H2O + 2-hexadecanoyl-sn-glycerol 3-phosphate <=> 2 H+ + Glycerol 3-phosphate + Hexadecanoate (n-C16:0) | cytosol | 3.1.1.5 | Carnobacterium_maltaromaticum_A35_bc79__testmultiplegenomes.RAST.CDS.102 | -
Lysophospholipase L2 2 acylglycerophosphotidate n C16 1 | H2O + 2-hexadec-9-enoyl-sn-glycerol 3-phosphate <=> 2 H+ + Glycerol 3-phosphate + Hexadecenoate (n-C16:1) | cytosol | 3.1.1.5 | Carnobacterium_maltaromaticum_A35_bc79__testmultiplegenomes.RAST.CDS.102 | -
Lysophospholipase L2 2 acylglycerophosphotidate n C18 0 | H2O + 2-octadecanoyl-sn-glycerol 3-phosphate <=> 2 H+ + Glycerol 3-phosphate + Octadecanoate (n-C18:0) | cytosol | 3.1.1.5 | Carnobacterium_maltaromaticum_A35_bc79__testmultiplegenomes.RAST.CDS.102 | -
Lysophospholipase L2 2 acylglycerophosphotidate n C18 1 | H2O + 2-octadec-11-enoyl-sn-glycerol 3-phosphate <=> 2 H+ + Glycerol 3-phosphate + Octadecenoate (n-C18:1) | cytosol | 3.1.1.5 | Carnobacterium_maltaromaticum_A35_bc79__testmultiplegenomes.RAST.CDS.102 | -